One subsystem of Escherichia_coli_O157:H7_str._Sakai_Metacyc (JunGeng/Microbiota-D3), a genome-scale metabolic model of Escherichia coli O157:H7 str. Sakai: 5 reactions and 6 genes.

- (2R,3S)-2-methylisocitrate ⇌ cis-2-methylaconitate + H2O in the system. (2R,3S)-2-methylisocitrate hydro-lyase;a2-methylaconitate hydratase (EC 4.2.1.99), encoded by acnB [NP_308149.1].
- (2S,3S)-2-methylcitrate ⇌ cis-2-methylaconitate + H2O in the system. 2-methylcitrate dehydratase (EC 4.2.1.79), encoded by prpD [NP_308414.1].
- ATP + CoA + propanoate → AMP + diphosphate + propanoyl-CoA in the system. propionyl-CoA synthetase;propanoate:CoA ligase (AMP-forming);propionate-CoA ligase (EC 6.2.1.17), encoded by prpE [NP_308415.1] or acs [NP_313078.1].
- oxaloacetate + propanoyl-CoA + H2O ⇌ CoA + (2S,3S)-2-methylcitrate + H+ in the system. 2-methylcitrate synthase (EC 2.3.3.5), encoded by prpC [NP_308413.1].
- (2R,3S)-2-methylisocitrate ⇌ pyruvate + succinate in the system. 2-methylisocitrate lyase;2-methylcitrate lyase (EC 4.1.3.30), encoded by prpB [NP_308412.1].

Genes: acnB, prpC, prpD, prpE, acs, prpB

Subsystem: 2-methylcitrate cycle I